A KEGG organism pathway
Organism: Gossypium hirsutum (upland cotton) (Eukaryotes > Plants > Eudicots > Mallow family) (part 4 of 16)
Projected from a reference pathway through KEGG orthologs, so not all of it need apply to this organism.

Reaction sequence 20 (genes listed for only part of it):
Step 8: 1,4-Dihydroxy-2-naphthoate <=> 2-Carboxy-1,4-naphthoquinone. Reaction R12254. No gene is listed for this step.
Step 9: 2-Carboxy-1,4-naphthoquinone + Phytyl diphosphate <=> 2-Phytyl-1,4-naphthoquinone. Phytyl diphosphate + 2-Carboxy-1,4-naphthoquinone <=> 2-Phytyl-1,4-naphthoquinone + Diphosphate + CO2 (R12255, EC 2.5.1.130). Catalysed by 2-carboxy-1,4-naphthoquinone phytyltransferase: 107887436, 107908946.
Step 10: 2-Phytyl-1,4-naphthoquinone <=> Demethylphylloquinol. 2-Phytyl-1,4-naphthoquinone + NADPH + H+ <=> Demethylphylloquinol + NADP+ (R11061, EC 1.6.5.12). Catalysed by demethylphylloquinone reductase: 107930822, 107931253.
Step 11: Demethylphylloquinol <=> Phylloquinol. Demethylphylloquinol + S-Adenosyl-L-methionine <=> Phylloquinol + S-Adenosyl-L-homocysteine (R04994, EC 2.1.1.329). Catalysed by demethylphylloquinol methyltransferase: 107917047, 107921369.

Reaction sequence 21:
Step 1: GTP <=> 2,5-Diamino-6-(5-phospho-D-ribosylamino)pyrimidin-4(3H)-one. GTP + 4 H2O <=> Formate + 2,5-Diamino-6-(5-phospho-D-ribosylamino)pyrimidin-4(3H)-one + 2 Orthophosphate (R00425, EC 3.5.4.25). Catalysed by 3,4-dihydroxy 2-butanone 4-phosphate synthase / GTP cyclohydrolase II: 107887532, 107898789, 107908940, 107949144, 107950290, 121221463.
Step 2: 2,5-Diamino-6-(5-phospho-D-ribosylamino)pyrimidin-4(3H)-one <=> 5-Amino-6-(5'-phosphoribosylamino)uracil. 2,5-Diamino-6-(5-phospho-D-ribosylamino)pyrimidin-4(3H)-one + H2O <=> 5-Amino-6-(5'-phosphoribosylamino)uracil + Ammonia (R03459, EC 3.5.4.26). Catalysed by diaminohydroxyphosphoribosylaminopyrimidine deaminase / 5-amino-6-(5-phosphoribosylamino)uracil reductase: 107909100, 107922026, 107928372, 107930493.
Step 3: 5-Amino-6-(5'-phosphoribosylamino)uracil <=> 5-Amino-6-(5'-phospho-D-ribitylamino)uracil. 5-Amino-6-(5'-phospho-D-ribitylamino)uracil + NADP+ <=> 5-Amino-6-(5'-phosphoribosylamino)uracil + NADPH + H+ (R03458, EC 1.1.1.193). Catalysed by diaminohydroxyphosphoribosylaminopyrimidine deaminase / 5-amino-6-(5-phosphoribosylamino)uracil reductase: 107909100, 107922026, 107928372, 107930493.
Step 4: 5-Amino-6-(5'-phospho-D-ribitylamino)uracil <=> 5-Amino-6-(1-D-ribitylamino)uracil. 5-Amino-6-(5'-phospho-D-ribitylamino)uracil + H2O <=> 5-Amino-6-(1-D-ribitylamino)uracil + Orthophosphate (R07280, EC 3.1.3.104). Catalysed by FMN hydrolase / 5-amino-6-(5-phospho-D-ribitylamino)uracil phosphatase: 107924837, 107950577; 5-amino-6-(5-phospho-D-ribitylamino)uracil phosphatase: 107920623, 107922580, 107929305, 107963776.
Step 5: New starting compound: D-Ribulose 5-phosphate <=> L-3,4-Dihydroxybutan-2-one 4-phosphate. D-Ribulose 5-phosphate <=> L-3,4-Dihydroxybutan-2-one 4-phosphate + Formate (R07281, EC 4.1.99.12). Catalysed by 3,4-dihydroxy 2-butanone 4-phosphate synthase / GTP cyclohydrolase II: 107887532, 107898789, 107908940, 107949144, 107950290, 121221463.
Step 6: 5-Amino-6-(1-D-ribitylamino)uracil + L-3,4-Dihydroxybutan-2-one 4-phosphate <=> 6,7-Dimethyl-8-(D-ribityl)lumazine. 5-Amino-6-(1-D-ribitylamino)uracil + L-3,4-Dihydroxybutan-2-one 4-phosphate <=> 6,7-Dimethyl-8-(D-ribityl)lumazine + 2 H2O + Orthophosphate (R04457, EC 2.5.1.78). Catalysed by 6,7-dimethyl-8-ribityllumazine synthase: 107898667, 107904594, 107923260, 107933330.
Step 7: 6,7-Dimethyl-8-(D-ribityl)lumazine <=> Riboflavin. 2 6,7-Dimethyl-8-(D-ribityl)lumazine <=> Riboflavin + 5-Amino-6-(1-D-ribitylamino)uracil (R00066, EC 2.5.1.9). Catalysed by riboflavin synthase: 107889498, 107891252.
Step 8: Riboflavin <=> FMN. ATP + Riboflavin <=> ADP + FMN (R00549, EC 2.7.1.26). Catalysed by riboflavin kinase / FMN hydrolase: 107922729, 107938209.
Step 9: FMN <=> FAD. ATP + FMN <=> Diphosphate + FAD (R00161, EC 2.7.7.2). Catalysed by FAD synthetase: 107898875, 107949010.

Reaction sequence 22:
Step 1: L-Leucine <=> 4-Methyl-2-oxopentanoate. L-Leucine + 2-Oxoglutarate <=> 4-Methyl-2-oxopentanoate + L-Glutamate (R01090, EC 2.6.1.42). Catalysed by branched-chain amino acid aminotransferase: 107898986, 107905173, 107905209, 107913347, 107921278, 107922272, 107925432, 107930548, 107938308, 107951135, 107957884, 121217891.
Step 2: 4-Methyl-2-oxopentanoate + Enzyme N6-(lipoyl)lysine => [Dihydrolipoyllysine-residue (2-methylpropanoyl)transferase] S-(3-methylbutanoyl)dihydrolipoyllysine. 4-Methyl-2-oxopentanoate + Thiamin diphosphate <=> 3-Methyl-1-hydroxybutyl-ThPP + CO2 (R07601, EC 1.2.4.4). Catalysed by 2-oxoisovalerate dehydrogenase E1 component subunit alpha: 107910399, 107914135, 107935806, 107951462, 107957713, 107959621; 2-oxoisovalerate dehydrogenase E1 component subunit beta: 107907384, 107907527. Then: 3-Methyl-1-hydroxybutyl-ThPP + Enzyme N6-(lipoyl)lysine <=> [Dihydrolipoyllysine-residue (2-methylpropanoyl)transferase] S-(3-methylbutanoyl)dihydrolipoyllysine + Thiamin diphosphate (R07602, EC 1.2.4.4). Catalysed by 2-oxoisovalerate dehydrogenase E1 component subunit alpha: 107910399, 107914135, 107935806, 107951462, 107957713, 107959621; 2-oxoisovalerate dehydrogenase E1 component subunit beta: 107907384, 107907527.
Step 3: [Dihydrolipoyllysine-residue (2-methylpropanoyl)transferase] S-(3-methylbutanoyl)dihydrolipoyllysine <=> 3-Methylbutanoyl-CoA + Enzyme N6-(dihydrolipoyl)lysine. 3-Methylbutanoyl-CoA + Enzyme N6-(dihydrolipoyl)lysine <=> CoA + [Dihydrolipoyllysine-residue (2-methylpropanoyl)transferase] S-(3-methylbutanoyl)dihydrolipoyllysine (R04097, EC 2.3.1.168). Catalysed by 2-oxoisovalerate dehydrogenase E2 component (dihydrolipoyl transacylase): 107931504, 107935162.
Step 4: Enzyme N6-(dihydrolipoyl)lysine <=> Enzyme N6-(lipoyl)lysine. Reaction R07618 (107888950, 107892112, 107910553, 107926533, 107943359, 107951589), as in step 6 of reaction sequence 8.
Step 5: From the product of step 3: 3-Methylbutanoyl-CoA <=> 3-Methylcrotonyl-CoA. 3-Methylbutanoyl-CoA + FAD <=> 3-Methylcrotonyl-CoA + FADH2 (R04095, EC 1.3.8.4, 1.3.8.7). Catalysed by acyl-CoA dehydrogenase: 107908524, 107933236; isovaleryl-CoA dehydrogenase: 107889251, 107891492.
Step 6: 3-Methylcrotonyl-CoA <=> 3-Methylglutaconyl-CoA. ATP + 3-Methylcrotonyl-CoA + HCO3- <=> ADP + Orthophosphate + 3-Methylglutaconyl-CoA (R04138, EC 6.4.1.4). Catalysed by 3-methylcrotonyl-CoA carboxylase alpha subunit: 107914801, 107951384; 3-methylcrotonyl-CoA carboxylase beta subunit: 107938005, 107953393.
Step 7: 3-Methylglutaconyl-CoA <=> (S)-3-Hydroxy-3-methylglutaryl-CoA. (S)-3-Hydroxy-3-methylglutaryl-CoA <=> 3-Methylglutaconyl-CoA + H2O (R02085, EC 4.2.1.18). Catalysed by methylglutaconyl-CoA hydratase: 107939885, 121224309.
Step 8: (S)-3-Hydroxy-3-methylglutaryl-CoA <=> Acetoacetate. (S)-3-Hydroxy-3-methylglutaryl-CoA <=> Acetyl-CoA + Acetoacetate (R01360, EC 4.1.3.4). Catalysed by hydroxymethylglutaryl-CoA lyase: 107925923, 107942773, 107954312, 121223515.

Reaction sequence 23:
Step 1: D-Glyceraldehyde 3-phosphate + Pyruvate <=> 1-Deoxy-D-xylulose 5-phosphate. Pyruvate + D-Glyceraldehyde 3-phosphate <=> 1-Deoxy-D-xylulose 5-phosphate + CO2 (R05636, EC 2.2.1.7). Catalysed by 1-deoxy-D-xylulose-5-phosphate synthase: 107897631, 107907177, 107916127, 107918523, 107918891, 107926137, 107926260, 107926261, 107942694, 107945427, 107962064.
Step 2: 1-Deoxy-D-xylulose 5-phosphate <=> 2-C-Methyl-D-erythritol 4-phosphate. 2-C-Methyl-D-erythritol 4-phosphate + NADP+ <=> 1-Deoxy-D-xylulose 5-phosphate + NADPH + H+ (R05688, EC 1.1.1.267). Catalysed by 1-deoxy-D-xylulose-5-phosphate reductoisomerase: 107890888, 107922972, 107933661.
Step 3: 2-C-Methyl-D-erythritol 4-phosphate <=> 4-(Cytidine 5'-diphospho)-2-C-methyl-D-erythritol. 2-C-Methyl-D-erythritol 4-phosphate + CTP <=> 4-(Cytidine 5'-diphospho)-2-C-methyl-D-erythritol + Diphosphate (R05633, EC 2.7.7.60). Catalysed by 2-C-methyl-D-erythritol 4-phosphate cytidylyltransferase: 107901766, 121203055.
Step 4: 4-(Cytidine 5'-diphospho)-2-C-methyl-D-erythritol <=> 2-Phospho-4-(cytidine 5'-diphospho)-2-C-methyl-D-erythritol. 4-(Cytidine 5'-diphospho)-2-C-methyl-D-erythritol + ATP <=> 2-Phospho-4-(cytidine 5'-diphospho)-2-C-methyl-D-erythritol + ADP (R05634, EC 2.7.1.148). Catalysed by 4-diphosphocytidyl-2-C-methyl-D-erythritol kinase: 107953242, 107954336.
Step 5: 2-Phospho-4-(cytidine 5'-diphospho)-2-C-methyl-D-erythritol <=> 2-C-Methyl-D-erythritol 2,4-cyclodiphosphate. 2-Phospho-4-(cytidine 5'-diphospho)-2-C-methyl-D-erythritol <=> 2-C-Methyl-D-erythritol 2,4-cyclodiphosphate + CMP (R05637, EC 4.6.1.12). Catalysed by 2-C-methyl-D-erythritol 2,4-cyclodiphosphate synthase: 107947499, 107949505, 107952123, 121203530.
Step 6: 2-C-Methyl-D-erythritol 2,4-cyclodiphosphate <=> 1-Hydroxy-2-methyl-2-butenyl 4-diphosphate. 2-C-Methyl-D-erythritol 2,4-cyclodiphosphate + 2 Reduced ferredoxin <=> 1-Hydroxy-2-methyl-2-butenyl 4-diphosphate + H2O + 2 Oxidized ferredoxin (R08689, EC 1.17.7.1). Catalysed by (E)-4-hydroxy-3-methylbut-2-enyl-diphosphate synthase: 107962783, 121219946. Alternatively: 1-Hydroxy-2-methyl-2-butenyl 4-diphosphate + H2O + Oxidized flavodoxin <=> 2-C-Methyl-D-erythritol 2,4-cyclodiphosphate + Reduced flavodoxin (R10859, EC 1.17.7.3). Catalysed by (E)-4-hydroxy-3-methylbut-2-enyl-diphosphate synthase: 107962783, 121219946.
Step 7: 1-Hydroxy-2-methyl-2-butenyl 4-diphosphate <=> Isopentenyl diphosphate. 1-Hydroxy-2-methyl-2-butenyl 4-diphosphate + 2 Reduced ferredoxin + 2 H+ <=> Isopentenyl diphosphate + 2 Oxidized ferredoxin + H2O (R05884, EC 1.17.7.4). Catalysed by 4-hydroxy-3-methylbut-2-en-1-yl diphosphate reductase: 107886975, 107894193, 107947395, 121202848, 121214829, 121225701.
Step 8: Isopentenyl diphosphate <=> Dimethylallyl diphosphate (R01123, EC 5.3.3.2). Catalysed by isopentenyl-diphosphate Delta-isomerase: 107909098, 107928371.

Reaction sequence 24:
Step 1: L-Aspartate <=> 4-Phospho-L-aspartate. ATP + L-Aspartate <=> ADP + 4-Phospho-L-aspartate (R00480, EC 2.7.2.4). Catalysed by aspartate kinase: 107912377, 107924660, 107934909, 107935849; bifunctional aspartokinase / homoserine dehydrogenase 1: 107909137, 107928365.
Step 2: 4-Phospho-L-aspartate <=> L-Aspartate 4-semialdehyde. L-Aspartate 4-semialdehyde + Orthophosphate + NADP+ <=> 4-Phospho-L-aspartate + NADPH + H+ (R02291, EC 1.2.1.11). Catalysed by aspartate-semialdehyde dehydrogenase: 107913502, 107920710, 107938728.
Step 3: L-Aspartate 4-semialdehyde <=> (2S,4S)-4-Hydroxy-2,3,4,5-tetrahydrodipicolinate. L-Aspartate 4-semialdehyde + Pyruvate <=> (2S,4S)-4-Hydroxy-2,3,4,5-tetrahydrodipicolinate + H2O (R10147, EC 4.3.3.7). Catalysed by 4-hydroxy-tetrahydrodipicolinate synthase: 107900865, 107945622, 121204469, 121210886.
Step 4: (2S,4S)-4-Hydroxy-2,3,4,5-tetrahydrodipicolinate <=> 2,3,4,5-Tetrahydrodipicolinate. 2,3,4,5-Tetrahydrodipicolinate + NAD+ + H2O <=> (2S,4S)-4-Hydroxy-2,3,4,5-tetrahydrodipicolinate + NADH + H+ (R04198, EC 1.17.1.8). Catalysed by 4-hydroxy-tetrahydrodipicolinate reductase: 107954798, 107955285, 107962686, 107963304, 121203095. Alternatively: 2,3,4,5-Tetrahydrodipicolinate + NADP+ + H2O <=> (2S,4S)-4-Hydroxy-2,3,4,5-tetrahydrodipicolinate + NADPH + H+ (R04199, EC 1.17.1.8). Catalysed by 4-hydroxy-tetrahydrodipicolinate reductase: 107954798, 107955285, 107962686, 107963304, 121203095.
Step 5: 2,3,4,5-Tetrahydrodipicolinate <=> LL-2,6-Diaminoheptanedioate. LL-2,6-Diaminoheptanedioate + 2-Oxoglutarate <=> 2,3,4,5-Tetrahydrodipicolinate + L-Glutamate + H2O (R07613, EC 2.6.1.83). Catalysed by LL-diaminopimelate aminotransferase: 107899574, 107908578, 107938864, 107957920, 121217841.
Step 6: LL-2,6-Diaminoheptanedioate <=> meso-2,6-Diaminoheptanedioate (R02735, EC 5.1.1.7). Catalysed by diaminopimelate epimerase: 107899279, 107948874.
Step 7: meso-2,6-Diaminoheptanedioate <=> L-Lysine. meso-2,6-Diaminoheptanedioate <=> L-Lysine + CO2 (R00451, EC 4.1.1.20). Catalysed by diaminopimelate decarboxylase: 107920343, 107942432, 107945027.

Reaction sequence 25:
Step 1: ADP <=> dADP. dADP + Thioredoxin disulfide + H2O <=> Thioredoxin + ADP (R02017, EC 1.17.4.1). Catalysed by ribonucleoside-diphosphate reductase subunit M1: 107890889, 107922452, 107925060, 107950594; ribonucleoside-diphosphate reductase subunit M2: 107897287, 107904823, 107914143, 107927807, 107937090, 107943553.
Step 2: dADP <=> dATP. ATP + dADP <=> ADP + dATP (R01137, EC 2.7.4.6). Catalysed by nucleoside-diphosphate kinase: 107895952, 107900804, 107929627, 107931375, 107934002, 107945569, 121221071, 121224342.
Step 3: New starting compound: GDP <=> dGDP. dGDP + Thioredoxin disulfide + H2O <=> GDP + Thioredoxin (R02019, EC 1.17.4.1). Catalysed by ribonucleoside-diphosphate reductase subunit M1: 107890889, 107922452, 107925060, 107950594; ribonucleoside-diphosphate reductase subunit M2: 107897287, 107904823, 107914143, 107927807, 107937090, 107943553.
Step 4: dGDP <=> dGTP. ATP + dGDP <=> ADP + dGTP (R01857, EC 2.7.4.6). Catalysed by nucleoside-diphosphate kinase: 107895952, 107900804, 107929627, 107931375, 107934002, 107945569, 121221071, 121224342.
Step 5: New starting compound: CDP <=> dCDP. dCDP + Thioredoxin disulfide + H2O <=> Thioredoxin + CDP (R02024, EC 1.17.4.1). Catalysed by ribonucleoside-diphosphate reductase subunit M1: 107890889, 107922452, 107925060, 107950594; ribonucleoside-diphosphate reductase subunit M2: 107897287, 107904823, 107914143, 107927807, 107937090, 107943553.
Step 6: dCDP <=> dCTP. ATP + dCDP <=> ADP + dCTP (R02326, EC 2.7.4.6). Catalysed by nucleoside-diphosphate kinase: 107895952, 107900804, 107929627, 107931375, 107934002, 107945569, 121221071, 121224342.
Step 7: New starting compound: UDP <=> dUDP. dUDP + Thioredoxin disulfide + H2O <=> Thioredoxin + UDP (R02018, EC 1.17.4.1). Catalysed by ribonucleoside-diphosphate reductase subunit M1: 107890889, 107922452, 107925060, 107950594; ribonucleoside-diphosphate reductase subunit M2: 107897287, 107904823, 107914143, 107927807, 107937090, 107943553.
Step 8: dUDP <=> dUTP. ATP + dUDP <=> ADP + dUTP (R02331, EC 2.7.4.6). Catalysed by nucleoside-diphosphate kinase: 107895952, 107900804, 107929627, 107931375, 107934002, 107945569, 121221071, 121224342.

Reaction sequence 26:
Step 1: D-Fructose 6-phosphate <=> D-Mannose 6-phosphate. D-Mannose 6-phosphate <=> D-Fructose 6-phosphate (R00772, EC 5.3.1.8). Catalysed by mannose-6-phosphate isomerase: 107912733, 107916682, 107935810, 121224659.
Step 2: D-Mannose 6-phosphate <=> D-Mannose 1-phosphate (R01818, EC 5.4.2.8). Catalysed by phosphomannomutase: 107900900, 107929190, 107934308, 107945654.
Step 3: D-Mannose 1-phosphate <=> GDP-mannose. GTP + D-Mannose 1-phosphate <=> Diphosphate + GDP-mannose (R00885, EC 2.7.7.13). Catalysed by mannose-1-phosphate guanylyltransferase: 107899333, 107926700, 107948916, 107953544, 107955565, 107958596, 121207808, 121222620.
Step 4: GDP-mannose <=> GDP-L-galactose (R00889, EC 5.1.3.18). Catalysed by GDP-D-mannose 3', 5'-epimerase: 107894853, 107899156, 107936906, 121212442.
Step 5: GDP-L-galactose <=> beta-L-Galactose 1-phosphate. GDP-L-galactose + D-Mannose 1-phosphate <=> beta-L-Galactose 1-phosphate + GDP-mannose (R07678, EC 2.7.7.69). Catalysed by GDP-L-galactose phosphorylase: 107903465, 107917812, 107919728, 107921993, 107932761, 121225101.
Step 6: beta-L-Galactose 1-phosphate <=> L-Galactose. beta-L-Galactose 1-phosphate + H2O <=> L-Galactose + Orthophosphate (R07674, EC 3.1.3.93). Catalysed by inositol-phosphate phosphatase / L-galactose 1-phosphate phosphatase: 107905686, 107925171, 107930396; inositol-phosphate phosphatase / L-galactose 1-phosphate phosphatase / histidinol-phosphatase: 107908803, 107927829.
Step 7: L-Galactose <=> L-Galactono-1,4-lactone. L-Galactose + NAD+ <=> L-Galactono-1,4-lactone + NADH + H+ (R07675, EC 1.1.1.316). Catalysed by L-galactose dehydrogenase: 107932176, 107945119.
Step 8: L-Galactono-1,4-lactone <=> Ascorbate. L-Galactono-1,4-lactone + 2 Ferricytochrome c <=> Ascorbate + 2 Ferrocytochrome c + 2 H+ (R00640, EC 1.3.2.3). Catalysed by L-galactono-1,4-lactone dehydrogenase: 107925893, 107942591.

Reaction sequence 27 (genes listed for only part of it):
Step 1: L-Aspartate <=> 4-Phospho-L-aspartate. Reaction R00480 (107912377, 107924660, 107934909, 107935849, 107909137, 107928365), as in step 1 of reaction sequence 24.
Step 2: 4-Phospho-L-aspartate <=> L-Aspartate 4-semialdehyde. Reaction R02291 (107913502, 107920710, 107938728), as in step 2 of reaction sequence 24.
Step 3: L-Aspartate 4-semialdehyde <=> L-Homoserine. L-Homoserine + NAD+ <=> L-Aspartate 4-semialdehyde + NADH + H+ (R01773, EC 1.1.1.3). Catalysed by bifunctional aspartokinase / homoserine dehydrogenase 1: 107909137, 107928365. Alternatively: L-Homoserine + NADP+ <=> L-Aspartate 4-semialdehyde + NADPH + H+ (R01775, EC 1.1.1.3). Catalysed by bifunctional aspartokinase / homoserine dehydrogenase 1: 107909137, 107928365.
Step 4: L-Homoserine <=> O-Succinyl-L-homoserine. Reaction R01777. No gene is listed for this step.
Step 5: O-Succinyl-L-homoserine <=> L-Cystathionine. Reaction R03260. No gene is listed for this step.
Step 6: From the product of step 3: L-Homoserine <=> O-Phospho-L-homoserine. ATP + L-Homoserine <=> ADP + O-Phospho-L-homoserine (R01771, EC 2.7.1.39). Catalysed by homoserine kinase: 107908983, 107940824.
Step 7: O-Phospho-L-homoserine <=> L-Cystathionine. O-Phospho-L-homoserine + L-Cysteine <=> L-Cystathionine + Orthophosphate (R13363, EC 2.5.1.160). Catalysed by plant cystathionine gamma-synthase: 107940600, 107943482, 107949182, 107955507.
Step 8: L-Cystathionine <=> L-Homocysteine. L-Cystathionine + H2O <=> L-Homocysteine + Ammonia + Pyruvate (R01286, EC 4.4.1.13). Catalysed by cysteine-S-conjugate beta-lyase: 107925701, 107942593.
Step 9: L-Homocysteine <=> L-Methionine. 5-Methyltetrahydropteroyltri-L-glutamate + L-Homocysteine <=> Tetrahydropteroyltri-L-glutamate + L-Methionine (R04405, EC 2.1.1.14). Catalysed by 5-methyltetrahydropteroyltriglutamate--homocysteine methyltransferase: 107893151, 107893772, 107903852, 107936305, 107937302, 107940419, 107953125, 107962933, 121210143, 121223481, 121232212.

Reaction sequence 28:
Step 1: Geranylgeranyl diphosphate <=> ent-Copalyl diphosphate (R02068, EC 5.5.1.13). Catalysed by ent-copalyl diphosphate synthase: 107890714, 107908163, 107912438, 107923002.
Step 2: ent-Copalyl diphosphate <=> ent-Kaurene. ent-Copalyl diphosphate <=> ent-Kaurene + Diphosphate (R05092, EC 4.2.3.19). Catalysed by ent-kaurene synthase: 107916812, 107921168.
Step 3: ent-Kaurene <=> Kaur-16-en-18-ol. ent-Kaurene + [Reduced NADPH---hemoprotein reductase] + Oxygen <=> Kaur-16-en-18-ol + [Oxidized NADPH---hemoprotein reductase] + H2O (R06291, EC 1.14.14.86). Catalysed by ent-kaurene oxidase: 107935613, 121218163.
Step 4: Kaur-16-en-18-ol <=> Kaur-16-en-18-al. Kaur-16-en-18-ol + [Reduced NADPH---hemoprotein reductase] + Oxygen <=> Kaur-16-en-18-al + [Oxidized NADPH---hemoprotein reductase] + 2 H2O (R06292, EC 1.14.14.86). Catalysed by ent-kaurene oxidase: 107935613, 121218163.
Step 5: Kaur-16-en-18-al <=> Kaur-16-en-18-oic acid. Kaur-16-en-18-al + [Reduced NADPH---hemoprotein reductase] + Oxygen <=> Kaur-16-en-18-oic acid + [Oxidized NADPH---hemoprotein reductase] + H2O (R06293, EC 1.14.14.86). Catalysed by ent-kaurene oxidase: 107935613, 121218163.
Step 6: Kaur-16-en-18-oic acid <=> ent-7alpha-Hydroxykaur-16-en-19-oic acid. Kaur-16-en-18-oic acid + [Reduced NADPH---hemoprotein reductase] + Oxygen <=> ent-7alpha-Hydroxykaur-16-en-19-oic acid + [Oxidized NADPH---hemoprotein reductase] + H2O (R06294, EC 1.14.14.107). Catalysed by ent-kaurenoic acid monooxygenase: 107900560, 107918643, 107918755, 107919125, 107933259, 107933542, 107962110, 121204615.
Step 7: ent-7alpha-Hydroxykaur-16-en-19-oic acid <=> Gibberellin A12 aldehyde. ent-7alpha-Hydroxykaur-16-en-19-oic acid + [Reduced NADPH---hemoprotein reductase] + Oxygen <=> Gibberellin A12 aldehyde + [Oxidized NADPH---hemoprotein reductase] + 2 H2O (R06295, EC 1.14.14.107). Catalysed by ent-kaurenoic acid monooxygenase: 107900560, 107918643, 107918755, 107919125, 107933259, 107933542, 107962110, 121204615.
Step 8: Gibberellin A12 aldehyde <=> Gibberellin A12. Gibberellin A12 aldehyde + [Reduced NADPH---hemoprotein reductase] + Oxygen <=> Gibberellin A12 + [Oxidized NADPH---hemoprotein reductase] + H2O (R06297, EC 1.14.14.107). Catalysed by ent-kaurenoic acid monooxygenase: 107900560, 107918643, 107918755, 107919125, 107933259, 107933542, 107962110, 121204615.

Reaction sequence 29:
Step 1: Gibberellin A12 <=> Gibberellin A15 open lactone. Gibberellin A12 + 2-Oxoglutarate + Oxygen <=> Gibberellin A15 open lactone + Succinate + CO2 (R06322, EC 1.14.11.12). Catalysed by gibberellin-44 dioxygenase: 107888504, 107888749, 107890722, 107913166, 107915896, 107930190, 107931309, 107953651, 107954585, 107956442, 107956851, 121202795, 121203065.
Step 2: Gibberellin A15 open lactone <=> Gibberellin A24. Gibberellin A15 open lactone + 2-Oxoglutarate + Oxygen <=> Gibberellin A24 + Succinate + CO2 + H2O (R06323, EC 1.14.11.12). Catalysed by gibberellin-44 dioxygenase: 107888504, 107888749, 107890722, 107913166, 107915896, 107930190, 107931309, 107953651, 107954585, 107956442, 107956851, 121202795, 121203065.
Step 3: Gibberellin A24 <=> Gibberellin A9. Gibberellin A24 <=> Gibberellin A9 + CO2 (R06326, EC 1.14.11.12). Catalysed by gibberellin-44 dioxygenase: 107888504, 107888749, 107890722, 107913166, 107915896, 107930190, 107931309, 107953651, 107954585, 107956442, 107956851, 121202795, 121203065.
Step 4: Gibberellin A9 <=> Gibberellin A4. Gibberellin A9 + 2-Oxoglutarate + Oxygen <=> Gibberellin A4 + Succinate + CO2 (R06336, EC 1.14.11.15). Catalysed by gibberellin 3beta-dioxygenase: 107897230, 107909232, 107914840, 107937357, 107939172, 107956573, 121204767, 121230816.
Step 5: New starting compound: Gibberellin A53 <=> Gibberellin A44 diacid. Gibberellin A53 + 2-Oxoglutarate + Oxygen <=> Gibberellin A44 diacid + Succinate + CO2 (R05097, EC 1.14.11.12). Catalysed by gibberellin-44 dioxygenase: 107888504, 107888749, 107890722, 107913166, 107915896, 107930190, 107931309, 107953651, 107954585, 107956442, 107956851, 121202795, 121203065.
Step 6: Gibberellin A44 diacid <=> Gibberellin A19. Gibberellin A44 diacid + 2-Oxoglutarate + Oxygen <=> Gibberellin A19 + Succinate + CO2 + H2O (R03806, EC 1.14.11.12). Catalysed by gibberellin-44 dioxygenase: 107888504, 107888749, 107890722, 107913166, 107915896, 107930190, 107931309, 107953651, 107954585, 107956442, 107956851, 121202795, 121203065.
Step 7: Gibberellin A19 <=> Gibberellin A20. Gibberellin A19 + 2 2-Oxoglutarate + 2 Oxygen <=> Gibberellin A20 + 3 CO2 + 2 Succinate + H2O (R03807, EC 1.14.11.12). Catalysed by gibberellin-44 dioxygenase: 107888504, 107888749, 107890722, 107913166, 107915896, 107930190, 107931309, 107953651, 107954585, 107956442, 107956851, 121202795, 121203065.
Step 8: Gibberellin A20 <=> Gibberellin A1. Gibberellin A20 + 2-Oxoglutarate + Oxygen <=> Gibberellin A1 + Succinate + CO2 (R03009, EC 1.14.11.15). Catalysed by gibberellin 3beta-dioxygenase: 107897230, 107909232, 107914840, 107937357, 107939172, 107956573, 121204767, 121230816.

Reaction sequence 30:
Step 1: Phosphoenolpyruvate + D-Erythrose 4-phosphate <=> 2-Dehydro-3-deoxy-D-arabino-heptonate 7-phosphate. Phosphoenolpyruvate + D-Erythrose 4-phosphate + H2O <=> 2-Dehydro-3-deoxy-D-arabino-heptonate 7-phosphate + Orthophosphate (R01826, EC 2.5.1.54). Catalysed by 3-deoxy-7-phosphoheptulonate synthase: 107890635, 107896529, 107905096, 107920180, 121212403.
Step 2: 2-Dehydro-3-deoxy-D-arabino-heptonate 7-phosphate <=> 3-Dehydroquinate. 2-Dehydro-3-deoxy-D-arabino-heptonate 7-phosphate <=> 3-Dehydroquinate + Orthophosphate (R03083, EC 4.2.3.4). Catalysed by 3-dehydroquinate synthase: 107895768, 107912833, 107945797, 121211306.
Step 3: 3-Dehydroquinate <=> 3-Dehydroshikimate. 3-Dehydroquinate <=> 3-Dehydroshikimate + H2O (R03084, EC 4.2.1.10). Catalysed by 3-dehydroquinate dehydratase / shikimate dehydrogenase: 107888918, 107891874, 107895018, 107899185, 107912389, 107936270, 107948831.
Step 4: 3-Dehydroshikimate <=> Shikimate. Shikimate + NADP+ <=> 3-Dehydroshikimate + NADPH + H+ (R02413, EC 1.1.1.25). Catalysed by 3-dehydroquinate dehydratase / shikimate dehydrogenase: 107888918, 107891874, 107895018, 107899185, 107912389, 107936270, 107948831.
Step 5: Shikimate <=> Shikimate 3-phosphate. ATP + Shikimate <=> ADP + Shikimate 3-phosphate (R02412, EC 2.7.1.71). Catalysed by shikimate kinase: 107897604, 107947315, 107948413.
Step 6: Shikimate 3-phosphate <=> 5-O-(1-Carboxyvinyl)-3-phosphoshikimate. Phosphoenolpyruvate + Shikimate 3-phosphate <=> Orthophosphate + 5-O-(1-Carboxyvinyl)-3-phosphoshikimate (R03460, EC 2.5.1.19). Catalysed by 3-phosphoshikimate 1-carboxyvinyltransferase: 107945613, 107952896, 107954572, 121224104.
Step 7: 5-O-(1-Carboxyvinyl)-3-phosphoshikimate <=> Chorismate. 5-O-(1-Carboxyvinyl)-3-phosphoshikimate <=> Chorismate + Orthophosphate (R01714, EC 4.2.3.5). Catalysed by chorismate synthase: 107904083, 107957386, 121207733, 121207734, 121222541.

Reaction sequence 31 (genes listed for only part of it):
Step 1: Campesterol <=> 22alpha-Hydroxy-campesterol. Campesterol + Oxygen + [Reduced NADPH---hemoprotein reductase] <=> 22alpha-Hydroxy-campesterol + [Oxidized NADPH---hemoprotein reductase] + H2O (R07445, EC 1.14.14.178). Catalysed by steroid 22S-hydroxylase: 107896149, 107913065; steroid 22S-hydroxylase: 107912480, 107922960, 107926035, 107961481.
Step 2: 22alpha-Hydroxy-campesterol <=> (22S)-22-Hydroxycampest-4-en-3-one. 22alpha-Hydroxy-campesterol + [Reduced NADPH---hemoprotein reductase] + Oxygen <=> (22S)-22-Hydroxycampest-4-en-3-one + [Oxidized NADPH---hemoprotein reductase] + 2 H2O (R07446, EC 1.14.19.79). Catalysed by 3beta,22alpha-dihydroxysteroid 3-dehydrogenase: 107931824, 121203585, 121222638, 121230741.
Step 3: (22S)-22-Hydroxycampest-4-en-3-one <=> 22alpha-Hydroxy-5alpha-campestan-3-one. (22S)-22-Hydroxycampest-4-en-3-one + NADPH + H+ <=> 22alpha-Hydroxy-5alpha-campestan-3-one + NADP+ (R07447, EC 1.3.1.22). Catalysed by steroid 5-alpha-reductase: 107899037, 107948867.
Step 4: 22alpha-Hydroxy-5alpha-campestan-3-one <=> 3-Dehydro-6-deoxoteasterone. 22alpha-Hydroxy-5alpha-campestan-3-one + [Reduced NADPH---hemoprotein reductase] + Oxygen <=> 3-Dehydro-6-deoxoteasterone + [Oxidized NADPH---hemoprotein reductase] + H2O (R07791, EC 1.14.14.147). Catalysed by 3-epi-6-deoxocathasterone 23-monooxygenase: 107913036, 107936555, 121209822; 3-epi-6-deoxocathasterone 23-monooxygenase: 107906110, 107943285.
Step 5: 3-Dehydro-6-deoxoteasterone <=> 6-Deoxotyphasterol. Reaction R07473. No gene is listed for this step.
Step 6: 6-Deoxotyphasterol <=> 6-Deoxocastasterone. 6-Deoxotyphasterol + NADPH + H+ + Oxygen <=> 6-Deoxocastasterone + NADP+ + H2O (R07474, EC 1.14.-.-). Catalysed by typhasterol/6-deoxotyphasterol 2alpha-hydroxylase: 107902469, 107913875, 107913876, 107924517.
Step 7: 6-Deoxocastasterone <=> 6alpha-Hydroxycastasterone. 6-Deoxocastasterone + Oxygen + [Reduced NADPH---hemoprotein reductase] <=> 6alpha-Hydroxycastasterone + H2O + [Oxidized NADPH---hemoprotein reductase] (R07450, EC 1.14.14.179). Catalysed by brassinosteroid 6-oxygenase: 107894854, 107910165, 107919617, 107954898, 121219372, 121232120.
Step 8: 6alpha-Hydroxycastasterone <=> Castasterone. 6alpha-Hydroxycastasterone + Oxygen + [Reduced NADPH---hemoprotein reductase] <=> Castasterone + 2 H2O + [Oxidized NADPH---hemoprotein reductase] (R07451, EC 1.14.14.179). Catalysed by brassinosteroid 6-oxygenase: 107894854, 107910165, 107919617, 107954898, 121219372, 121232120.

Reaction sequence 32:
Step 1: Acetyl-CoA <=> Acetoacetyl-CoA. Reaction R00238 (107912464, 107924144, 107960146, 107963730, 107897747, 107912592, 107915059, 107924670, 107954919, 107955230), as in step 28 of reaction sequence 2.
Step 2: Acetoacetyl-CoA + Acetyl-CoA <=> (S)-3-Hydroxy-3-methylglutaryl-CoA. (S)-3-Hydroxy-3-methylglutaryl-CoA + CoA <=> Acetyl-CoA + H2O + Acetoacetyl-CoA (R01978, EC 2.3.3.10). Catalysed by hydroxymethylglutaryl-CoA synthase: 107926921, 107929285, 107929989, 107936427, 107946991, 107963679.
Step 3: (S)-3-Hydroxy-3-methylglutaryl-CoA <=> (R)-Mevalonate. (R)-Mevalonate + CoA + 2 NADP+ <=> (S)-3-Hydroxy-3-methylglutaryl-CoA + 2 NADPH + 2 H+ (R02082, EC 1.1.1.34). Catalysed by hydroxymethylglutaryl-CoA reductase (NADPH): 107894010, 107898896, 107900974, 107908970, 107908971, 107908972, 107908973, 107920223, 107921012, 107928879, 107929696, 107939227, 107939234, 107939235, 107942380, 107949229, 121203148.
Step 4: (R)-Mevalonate <=> (R)-5-Phosphomevalonate. ATP + (R)-Mevalonate <=> ADP + (R)-5-Phosphomevalonate (R02245, EC 2.7.1.36). Catalysed by mevalonate kinase: 107930932, 121209455.
Step 5: (R)-5-Phosphomevalonate <=> (R)-5-Diphosphomevalonate. ATP + (R)-5-Phosphomevalonate <=> ADP + (R)-5-Diphosphomevalonate (R03245, EC 2.7.4.2). Catalysed by phosphomevalonate kinase: 107946659, 107946782.
Step 6: (R)-5-Diphosphomevalonate <=> Isopentenyl diphosphate. ATP + (R)-5-Diphosphomevalonate <=> ADP + Orthophosphate + Isopentenyl diphosphate + CO2 (R01121, EC 4.1.1.33). Catalysed by diphosphomevalonate decarboxylase: 107920209, 107933302.
Step 7: Isopentenyl diphosphate <=> Dimethylallyl diphosphate. Reaction R01123 (107909098, 107928371), as in step 8 of reaction sequence 23.

Reaction sequence 33:
Step 1: Chorismate <=> Anthranilate. Chorismate + Ammonia <=> Anthranilate + Pyruvate + H2O (R00985, EC 4.1.3.27). Catalysed by anthranilate synthase component I: 107904146, 107954193, 107960051, 107960094; anthranilate synthase component II: 107886305, 107909961, 107918099, 107946310. Alternatively: Chorismate + L-Glutamine <=> Anthranilate + Pyruvate + L-Glutamate (R00986, EC 4.1.3.27). Catalysed by anthranilate synthase component I: 107904146, 107954193, 107960051, 107960094; anthranilate synthase component II: 107886305, 107909961, 107918099, 107946310.
Step 2: Anthranilate <=> N-(5-Phospho-D-ribosyl)anthranilate. N-(5-Phospho-D-ribosyl)anthranilate + Diphosphate <=> Anthranilate + 5-Phospho-alpha-D-ribose 1-diphosphate (R01073, EC 2.4.2.18). Catalysed by anthranilate phosphoribosyltransferase: 107939302, 107939804.
Step 3: N-(5-Phospho-D-ribosyl)anthranilate <=> 1-(2-Carboxyphenylamino)-1-deoxy-D-ribulose 5-phosphate (R03509, EC 5.3.1.24). Catalysed by phosphoribosylanthranilate isomerase: 107899556, 107931251, 121207888.

Name of this pathway: Metabolic pathways - Gossypium hirsutum (upland cotton)
KEGG pathway ghi01100
